C5-Branched dibasic acid metabolism - Brevundimonas sp. 'scallop'
KEGG pathway bres00660
Organism: Brevundimonas sp. 'scallop' (Prokaryotes > Bacteria > Alphaproteobacteria > Brevundimonas)
Projected from a reference pathway through KEGG orthologs, so not all of it need apply to this organism.
Class: Metabolism > Carbohydrate metabolism

[Isoleucine biosynthesis, pyruvate => 2-oxobutanoate (module M00535, partly present)]
Step 1: Pyruvate => (R)-2-Methylmalate. Reaction R07399. No gene is listed for this step.
Step 2: (R)-2-Methylmalate <=> 2-Methylmaleate. (R)-2-Methylmalate <=> 2-Methylmaleate + H2O (R03896, EC 4.2.1.35). Catalysed by 3-isopropylmalate/(R)-2-methylmalate dehydratase large subunit: leuC (E4341_05015); 3-isopropylmalate/(R)-2-methylmalate dehydratase small subunit: leuD (E4341_05020).
Step 3: 2-Methylmaleate <=> D-erythro-3-Methylmalate. 2-Methylmaleate + H2O <=> D-erythro-3-Methylmalate (R03898, EC 4.2.1.35). Catalysed by 3-isopropylmalate/(R)-2-methylmalate dehydratase large subunit: leuC; 3-isopropylmalate/(R)-2-methylmalate dehydratase small subunit: leuD.
Step 4: D-erythro-3-Methylmalate <=> 2-Oxobutanoate. 2-Oxobutanoate + CO2 + NADH + H+ <=> D-erythro-3-Methylmalate + NAD+ (R00994, EC 1.1.1.85). Catalysed by 3-isopropylmalate dehydrogenase: leuB (E4341_05025).

[Further reactions]
* Pyruvate => (S)-2-Acetolactate. (S)-2-Acetolactate + CO2 <=> 2 Pyruvate (R00226, EC 2.2.1.6). Catalysed by acetolactate synthase I/II/III large subunit: E4341_05000.
* Itaconate <=> Itaconyl-CoA. ATP + Itaconate + CoA <=> ADP + Orthophosphate + Itaconyl-CoA (R02404, EC 6.2.1.5). Catalysed by succinyl-CoA synthetase alpha subunit: sucD (E4341_01005); succinyl-CoA synthetase beta subunit: sucC (E4341_01010).
* Itaconyl-CoA <=> Itaconate. Succinyl-CoA + Itaconate <=> Succinate + Itaconyl-CoA (R02407, EC 2.8.3.-). Catalysed by itaconate CoA-transferase: E4341_01140.
